AGORA2 Acinetobacter baumannii NIPH 2061: Fatty acid oxidation
Organism: Acinetobacter baumannii NIPH 2061
8 reactions and 11 genes.

1. acetyl-CoA C-acyltransferase (butanoyl-CoA) (r), EC 2.3.1.16
   Acetyl-CoA + Butanoyl-CoA <=> 3-Oxohexanoyl-CoA + CoA  (cytosol)
   Genes: (F977_RS13995 or F977_RS06340 or F977_RS20030 or F977_RS19985 or F977_RS16210) or (F977_RS12140 or F977_RS16210 or F977_RS19985 or F977_RS20030 or F977_RS13995 or F977_RS14940 or F977_RS06340 or F977_RS15130)

2. acetyl-CoA C-acyltransferase (hexanoyl-CoA) (r), EC 2.3.1.16
   Acetyl-CoA + Hexanoyl-CoA (n-C6:0CoA) <=> 3-Oxooctanoyl-CoA + CoA  (cytosol)
   Genes: F977_RS13995 or F977_RS20030 or F977_RS06340 or F977_RS19985 or F977_RS16210

3. acetyl-CoA C-acyltransferase (octanoyl-CoA) (r), EC 2.3.1.16
   Acetyl-CoA + Octanoyl-CoA (n-C8:0CoA) <=> 3-Oxodecanoyl-CoA + CoA  (cytosol)
   Genes: F977_RS16210 or F977_RS20030 or F977_RS19985 or F977_RS06340 or F977_RS13995

4. acetyl-CoA C-acyltransferase (decanoyl-CoA) (r), EC 2.3.1.16
   Acetyl-CoA + Decanoyl-CoA (n-C10:0CoA) <=> 3-Oxododecanoyl-CoA + CoA  (cytosol)
   Genes: F977_RS20030 or F977_RS06340 or F977_RS19985 or F977_RS16210 or F977_RS13995

5. acetyl-CoA C-acyltransferase (dodecanoyl-CoA) (r), EC 2.3.1.16
   Acetyl-CoA + Dodecanoyl-CoA (n-C12:0CoA) <=> 3-Oxotetradecanoyl-CoA + CoA  (cytosol)
   Genes: F977_RS13995 or F977_RS20030 or F977_RS19985 or F977_RS06340 or F977_RS16210

6. acetyl-CoA C-acyltransferase (tetradecanoyl-CoA) (r), EC 2.3.1.16
   Acetyl-CoA + Tetradecanoyl-CoA (n-C14:0CoA) <=> 3-oxopalmitoyl-CoA(4-) + CoA  (cytosol)
   Genes: F977_RS13995 or F977_RS16210 or F977_RS19985 or F977_RS20030 or F977_RS06340

7. Acetyl Coenzyme A Acp Transacylase, EC 2.3.1.38
   acyl carrier protein + Acetyl-CoA <=> Acetyl-ACP + CoA  (cytosol)
   Genes: F977_RS11180 and unknown gene

8. Malonyl Coenzyme A-Acp Transacylase, EC 2.3.1.85
   acyl carrier protein + Malonyl-CoA <=> CoA + Malonyl-[acyl-carrier protein]  (cytosol)
   Genes: F977_RS08705 or F977_RS12505